Glycerophospholipid metabolism in an organism or community that the file does not name
Subsystem of PS_utrecht_gapfilled_RCH2-itaconate (NJPBioInfoProjects/bf768_final_project_psimiae_database), a genome-scale metabolic model of an organism or community that the file does not name. It holds 12 reactions and 4 genes.
The model file names no subsystems; reactions are grouped by the subsystem or pathway that their identifiers have in BiGG, VMH, KEGG or MetaCyc, so a group may be only a fragment of its pathway.

- NH3 + Acetaldehyde => Aminoethanol in the cytosol. ethanolamine ammonia-lyase (acetaldehyde-forming) (EC 4.3.1.7), no gene assigned. Rhea 15316, 15314; KEGG R00749; MetaNetX MNXR97968.
- Aminoethanol + H+ + Glycerol-3-phosphate => H2O + Glycerophosphoethanolamine in the cytosol. sn-Glycero-3-phosphoethanolamine glycerophosphohydrolase (EC 3.1.4.46, 3.1.4.2), no gene assigned. Rhea 29322; KEGG R01470; MetaNetX MNXR141883, MNXR100411.
- Glycerophosphoethanolamine + ocdca + H+ => 2-Acyl-sn-glycero-3-phosphoethanolamine (n-C18:0) + H2O in the cytosol. Lysophospholipase L2 (2-acylglycerophosphoethanolamine, n-C18:0) (EC 3.1.1.5), no gene assigned. MetaNetX MNXR142329.
- Glycerol-3-phosphate + Dodecanoyl-ACP => ACP + 1-dodecanoyl-sn-glycerol 3-phosphate in the cytosol. glycerol-3-phosphate acyltransferase (C12:0) (EC 2.3.1.15), encoded by PS417_02105 and PS417_24515 and PS417_02110 and PS417_21435. MetaNetX MNXR135825.
- 2 H+ + Glycerol-3-phosphate + Tetradecenoyl-ACP => ACP + 1-tetradec-7-enoyl-sn-glycerol 3-phosphate in the cytosol. glycerol-3-phosphate acyltransferase (C14:1) (EC 2.3.1.15), encoded by PS417_02105 and PS417_24515 and PS417_02110 and PS417_21435. MetaNetX MNXR135826.
- 2 H+ + Glycerol-3-phosphate + Palmitoyl-ACP => ACP + 1-hexadecanoyl-sn-glycerol 3-phosphate in the cytosol. glycerol-3-phosphate acyltransferase (C16:0) (EC 2.3.1.15), encoded by PS417_02105 and PS417_24515 and PS417_02110 and PS417_21435. MetaNetX MNXR135827.
- 1-hexadecanoyl-sn-glycerol 3-phosphate + H2O => Glycerol-3-phosphate + Palmitate + 2 H+ in the cytosol. Lysophospholipase L1 (2-acylglycerophosphotidate, n-C16:0) (periplasm) (EC 3.1.1.5), no gene assigned. MetaNetX MNXR101144.
- H+ + Glycerol-3-phosphate + FAD => Glycerone-phosphate + FADH2 in the cytosol. sn-Glycerol-3-phosphate:(acceptor) 2-oxidoreductase (EC 1.1.5.3, 1.1.99.5), no gene assigned. Rhea 28754, 31286; KEGG R00848; MetaNetX MNXR99875.
- Glycerol-3-phosphate + Octadecanoyl-ACP + H+ => ACP + 1-octadecanoyl-sn-glycerol 3-phosphate in the cytosol. glycerol-3-phosphate acyltransferase (C18:0) (EC 2.3.1.15), no gene assigned. MetaNetX MNXR135829.
- 1-octadecanoyl-sn-glycerol 3-phosphate + Octadecanoyl-ACP + 2 H+ => 1,2-dioctadecanoyl-sn-glycerol 3-phosphate + ACP in the cytosol. 1-octadecanoyl-sn-glycerol 3-phosphate O-acyltransferase (n-C18:0) (EC 2.3.1.51), no gene assigned. MetaNetX MNXR135728.
- Phosphatidylglycerol dioctadecanoyl + 1,2-dioctadecanoyl-sn-glycerol 3-phosphate => H2O + cardiolipin tetraoctadecanoyl in the cytosol. cardiolipin hydrolase (periplasm, n-C18:0), no gene assigned. MetaNetX MNXR135748.
- Glycerol + cardiolipin tetraoctadecanoyl => 2 Phosphatidylglycerol dioctadecanoyl in the cytosol. cardiolipin synthase (periplasmic, n-C18:0), no gene assigned. MetaNetX MNXR135754.

Genes: PS417_02105, PS417_24515, PS417_02110, PS417_21435